One subsystem of Path2Models BMID000000141316, a genome-scale metabolic model of Vibrio vulnificus (strain YJ016): 6 reactions and 2 genes.
The model assigns no subsystems; reactions are grouped by the KEGG pathway of their KEGG reaction, so a group may be only a fragment of its pathway. Arrows are two-way because the pipeline did not curate directions.

reaction | equation | compartment | EC | gene rule | PMID
4-carboxymethylenebut-2-en-4-olide lactonohydrolase | H2O + trans-dienelactone <=> H(+) + maleylacetate | intracellular | 3.1.1.45 | VVA0953 or MetaCyc_GJ9W_4349_MONOMER | -
4-Carboxymethylenebut-2-en-4-olide lactonohydrolase | H2O + 4-carboxylatomethylenebut-2-en-4-olide <=> H(+) + maleylacetate | intracellular | 3.1.1.45 | VVA0953 or MetaCyc_GJ9W_4349_MONOMER | -
4-carboxymethylenebut-2-en-4-olide lactonohydrolase | H2O + 2,5-dichloro-trans-dienelactone <=> H(+) + 2,5-dichloro-4-oxohex-2-enedioate(2-) | intracellular | 3.1.1.45 | VVA0953 | -
R05511 | H2O + cis-2-chloro-4-carboxylatomethylenebut-2-en-1,4-olide <=> H(+) + 2-chloromaleylacetate | intracellular | 3.1.1.45 | VVA0953 | -
Protoanemonin lactonohydrolase | H2O + protoanemonin <=> H(+) + cis-Acetylacrylate | intracellular | 3.1.1.45 | VVA0953 | -
2,3,5-trichlorodienelactone lactonohydrolase | H2O + 2,3,5-Trichlorodienelactone <=> H(+) + 2,3,5-trichloromaleylacetic acid | intracellular | 3.1.1.45 | VVA0953 | -

Genes: VVA0953, MetaCyc_GJ9W_4349_MONOMER

Subsystem: Chlorocyclohexane and chlorobenzene degradation